Cardiolipin Biosynthesis CL(16:0/16:1(9Z)/18:3(6Z,9Z,12Z)/20:3(8Z,11Z,14Z)) (SMP0083521, PW084539)

Organism: Caenorhabditis elegans
Category: Metabolite Pathway / Metabolic

Description
Cardiolipin (CL) is an important component of the inner mitochondrial membrane where it constitutes about 20% of the total lipid composition. It is essential for the optimal function of numerous enzymes that are involved in mitochondrial energy metabolism (Wikipedia). Cardiolipin biosynthesis occurs mainly in the mitochondria, but there also exists an alternative synthesis route for CDP-diacylglycerol that takes place in the endoplasmic reticulum. This second route may supplement this pathway. All membrane-localized enzymes are coloured dark green in the image. First, dihydroxyacetone phosphate (or glycerone phosphate) from glycolysis is used by the cytosolic enzyme glycerol-3-phosphate dehydrogenase [NAD(+)] to synthesize sn-glycerol 3-phosphate. Second, the mitochondrial outer membrane enzyme glycerol-3-phosphate acyltransferase esterifies an acyl-group to the sn-1 position of sn-glycerol 3-phosphate to form 1-acyl-sn-glycerol 3-phosphate (lysophosphatidic acid or LPA). Third, the enzyme 1-acyl-sn-glycerol-3-phosphate acyltransferase converts LPA into phosphatidic acid (PA or 1,2-diacyl-sn-glycerol 3-phosphate) by esterifying an acyl-group to the sn-2 position of the glycerol backbone. PA is then transferred to the inner mitochondrial membrane to continue cardiolipin synthesis. Fourth, magnesium-dependent phosphatidate cytidylyltransferase catalyzes the conversion of PA into CDP-diacylglycerol. Fifth, CDP-diacylglycerol--glycerol-3-phosphate 3-phosphatidyltransferase synthesizes phosphatidylglycerophosphate (PGP). Sixth, phosphatidylglycerophosphatase and protein-tyrosine phosphatase dephosphorylates PGP to form phosphatidylglycerol (PG). Last, cardiolipin synthase catalyzes the synthesis of cardiolipin by transferring a phosphatidyl group from a second CDP-diacylglycerol to PG.

Steps
1. NADH + Dihydroxyacetone phosphate + Hydrogen Ion => NAD + Glycerol 3-phosphate; catalyst: Glycerol-3-phosphate dehydrogenase [NAD(+)], cytoplasmic (gpdh-2)
2. Palmityl-CoA + Glycerol 3-phosphate => Coenzyme A + LPA(16:0/0:0); catalyst: Probable glycerol-3-phosphate acyltransferase, mitochondrial (acl-6)
3. LPA(16:0/0:0) + Palmitoleyl-CoA => Coenzyme A + PA(16:0/16:1(9Z)); catalyst: Putative 1-acyl-sn-glycerol-3-phosphate acyltransferase acl-1 (acl-1)
4. Transport: PA(16:0/16:1(9Z)) [Mitochondrial Outer Membrane] => PA(16:0/16:1(9Z)) [Mitochondrial Inner Membrane]
5. Cytidine triphosphate + PA(16:0/16:1(9Z)) => CDP-DG(16:0/16:1(9Z)) + Pyrophosphate; catalyst: Phosphatidate cytidylyltransferase (cdgs-1); EC 2.7.7.41
6. CDP-DG(16:0/16:1(9Z)) + Glycerol 3-phosphate => PGP(16:0/16:1(9Z)) + Cytidine monophosphate; catalyst: CDP-diacylglycerol--glycerol-3-phosphate 3-phosphatidyltransferase (pgs-1); EC 2.7.8.5
7. PGP(16:0/16:1(9Z)) + Water => PG(16:0/16:1(9Z)) + Phosphate; catalyst: Uncharacterized protein (F13D11.3)
8. PG(16:0/16:1(9Z)) + CDP-DG(18:3(6Z,9Z,12Z)/20:3(8Z,11Z,14Z)) => Cytidine monophosphate + CL(16:0/16:1(9Z)/18:3(6Z,9Z,12Z)/20:3(8Z,11Z,14Z)); catalyst: Probable cardiolipin synthase (CMP-forming) (crls-1)

Linked pathways
Glycolysis via Dihydroxyacetone phosphate

Proteins
Probable glycerol-3-phosphate dehydrogenase 2 (gpdh-2, P34517); Probable cardiolipin synthase (CMP-forming) (crls-1, O01916); Uncharacterized protein (F13D11.3, Q19388); CDP-diacylglycerol--glycerol-3-phosphate 3-phosphatidyltransferase (pgs-1, Q9BL79); Phosphatidate cytidylyltransferase (cdgs-1, P53439); Putative 1-acyl-sn-glycerol-3-phosphate acyltransferase acl-1 (acl-1, Q93841); Probable glycerol-3-phosphate acyltransferase, mitochondrial (acl-6, Q22949)

Metabolites
CDP-DG(16:0/16:1(9Z)); CDP-DG(18:3(6Z,9Z,12Z)/20:3(8Z,11Z,14Z)); CL(16:0/16:1(9Z)/18:3(6Z,9Z,12Z)/20:3(8Z,11Z,14Z)); Coenzyme A; Cytidine monophosphate; Cytidine triphosphate; Dihydroxyacetone phosphate; Glycerol 3-phosphate; Hydrogen Ion; LPA(16:0/0:0); NAD; NADH; PA(16:0/16:1(9Z)); PG(16:0/16:1(9Z)); PGP(16:0/16:1(9Z)); Palmitoleyl-CoA; Palmityl-CoA; Phosphate; Pyrophosphate; Water

References
PMID 22409430, PMID 28978773, PMID 26121959, PMID 7906398, PMID 9851916, PMID 24449268